# Steroid degradation - Yersinia enterocolitica subsp. enterocolitica 8081 (serotype 0:8)
KEGG pathway yen00984
Organism: Yersinia enterocolitica subsp. enterocolitica 8081 (serotype 0:8) (Prokaryotes > Bacteria > Enterobacteria > Yersinia)
The steps and any description are KEGG's general ones. This genome's genes are matched to them by orthology.
Class: Metabolism > Xenobiotics biodegradation and metabolism

[Reactions]
* 3-[(3aS,4S,5R,7aS)-5-Hydroxy-7a-methyl-1-oxooctahydro-1H-inden-4-yl]-3-oxopropanoyl-CoA => Acetyl-CoA + (3aS,4S,5R,7aS)-5-Hydroxy-7a-methyl-1-oxooctahydro-1H-indene-4-carboxyl-CoA. 3-[(3aS,4S,5R,7aS)-5-Hydroxy-7a-methyl-1-oxooctahydro-1H-inden-4-yl]-3-oxopropanoyl-CoA + CoA <=> (3aS,4S,5R,7aS)-5-Hydroxy-7a-methyl-1-oxooctahydro-1H-indene-4-carboxyl-CoA + Acetyl-CoA (R13479, EC 2.3.1.16). Catalysed by acetyl-CoA acyltransferase: fadA (YE0267), YE1276.
* 9-Carboxy-6-methyl-3,7-dioxononanoyl-CoA => Acetyl-CoA + 7-Carboxy-4-methyl-5-oxoheptanoyl-CoA. 9-Carboxy-6-methyl-3,7-dioxononanoyl-CoA + CoA <=> 7-Carboxy-4-methyl-5-oxoheptanoyl-CoA + Acetyl-CoA (R13483, EC 2.3.1.16). Catalysed by acetyl-CoA acyltransferase: fadA, YE1276.
* 3,24-Dioxocholest-4-en-26-oyl-CoA => Propanoyl-CoA + 3-Oxochol-4-en-24-oyl-CoA. 3,24-Dioxocholest-4-en-26-oyl-CoA + CoA <=> 3-Oxochol-4-en-24-oyl-CoA + Propanoyl-CoA (R13467, EC 2.3.1.16). Catalysed by acetyl-CoA acyltransferase: fadA, YE1276.
* 3,22-Dioxochol-4-en-24-oyl-CoA => Acetyl-CoA + 3-Oxopregnene-20-carboxyl-CoA. 3,22-Dioxochol-4-en-24-oyl-CoA + CoA <=> 3-Oxopregnene-20-carboxyl-CoA + Acetyl-CoA (R13471, EC 2.3.1.16). Catalysed by acetyl-CoA acyltransferase: fadA, YE1276.
